Path2Models BMID000000142677: Fatty acid elongation
Organism: Methanoculleus bourgensis (strain ATCC 43281 / DSM 3045 / OCM 15 / MS2)
2 reactions and 2 genes.
The model assigns no subsystems; reactions are grouped by the KEGG pathway of their KEGG reaction, so a group may be only a fragment of its pathway. Arrows are two-way because the pipeline did not curate directions.

- CoA + 3-oxohexanoyl-CoA <-> acetyl-CoA(4-) + butanoyl-CoA in the intracellular. butanoyl-CoA:acetyl-CoA C-butanoyltransferase (EC 2.3.1.155, 2.3.1.16, 2.3.1.9), encoded by BN140_RS12395.
- H2O + palmitoyl-CoA <-> H(+) + palmitate + CoA in the intracellular. Palmitoyl-CoA hydrolase (EC 3.1.2.2, 3.1.2.22), encoded by BN140_RS06765.